Cardiolipin Biosynthesis CL(i-13:0/18:2(9Z,11Z)/i-18:0/i-14:0) (SMP0055162, PW056070)

Organism: Homo sapiens
Category: Disease

Reactions
1. NADH + Dihydroxyacetone phosphate + Hydrogen Ion => NAD + Glycerol 3-phosphate; catalyst: Glycerol-3-phosphate dehydrogenase [NAD(+)], cytoplasmic (GPD1)
2. Isotridecanoyl-CoA + Glycerol 3-phosphate => Coenzyme A + LPA(i-13:0/0:0); catalyst: Glycerol-3-phosphate acyltransferase 1, mitochondrial (GPAM)
3. LPA(i-13:0/0:0) + (9Z,11Z)-Octadecadienoyl-CoA => PA(i-13:0/18:2(9Z,11Z)) + Coenzyme A; catalyst: 1-acyl-sn-glycerol-3-phosphate acyltransferase epsilon (AGPAT5)
4. PA(i-13:0/18:2(9Z,11Z)) + Cytidine triphosphate => CDP-DG(i-13:0/18:2(9Z,11Z)) + Pyrophosphate; catalyst: Phosphatidate cytidylyltransferase 2 (CDS2); EC 2.7.7.41
5. CDP-DG(i-13:0/18:2(9Z,11Z)) + Glycerol 3-phosphate => Cytidine monophosphate + PGP(i-13:0/18:2(9Z,11Z)); catalyst: CDP-diacylglycerol--glycerol-3-phosphate 3-phosphatidyltransferase, mitochondrial (PGS1); EC 2.7.8.5
6. Water + PGP(i-13:0/18:2(9Z,11Z)) => PG(i-13:0/18:2(9Z,11Z)) + Phosphate; catalyst: Phosphatidylglycerophosphatase and protein-tyrosine phosphatase 1 (PTPMT1)
7. PG(i-13:0/18:2(9Z,11Z)) + CDP-DG(i-18:0/i-14:0) => CL(i-13:0/18:2(9Z,11Z)/i-18:0/i-14:0) + Cytidine monophosphate; catalyst: Cardiolipin synthase (CRLS1)

Linked pathways
Glycolysis via Dihydroxyacetone phosphate

Proteins
Phosphatidate cytidylyltransferase 2 (CDS2, O95674); Cardiolipin synthase (CRLS1, Q9UJA2); CDP-diacylglycerol--glycerol-3-phosphate 3-phosphatidyltransferase, mitochondrial (PGS1, Q32NB8); Glycerol-3-phosphate acyltransferase 1, mitochondrial (GPAM, Q9HCL2); Glycerol-3-phosphate dehydrogenase [NAD(+)], cytoplasmic (GPD1, P21695); Phosphatidylglycerophosphatase and protein-tyrosine phosphatase 1 (PTPMT1, Q8WUK0); 1-acyl-sn-glycerol-3-phosphate acyltransferase epsilon (AGPAT5, Q9NUQ2)

Metabolites
(9Z,11Z)-Octadecadienoyl-CoA; CDP-DG(i-13:0/18:2(9Z,11Z)); CDP-DG(i-18:0/i-14:0); CL(i-13:0/18:2(9Z,11Z)/i-18:0/i-14:0); Coenzyme A; Cytidine monophosphate; Cytidine triphosphate; Dihydroxyacetone phosphate; Glycerol 3-phosphate; Hydrogen Ion; Isotridecanoyl-CoA; LPA(i-13:0/0:0); NAD; NADH; PA(i-13:0/18:2(9Z,11Z)); PG(i-13:0/18:2(9Z,11Z)); PGP(i-13:0/18:2(9Z,11Z)); Phosphate; Pyrophosphate; Water

Summary
Cardiolipin (CL) is an important component of the inner mitochondrial membrane where it constitutes about 20% of the total lipid composition. It is essential for the optimal function of numerous enzymes that are involved in mitochondrial energy metabolism. (Wikipedia) Cardiolipin biosynthesis occurs mainly in the mitochondria, but there also exists an alternative synthesis route for CDP-diacylglycerol that takes place in the endoplasmic reticulum. This second route may supplement this pathway. All membrane-localized enzymes are coloured dark green in the image. First, dihydroxyacetone phosphate (or glycerone phosphate) from glycolysis is used by the cytosolic enzyme glycerol-3-phosphate dehydrogenase [NAD(+)] to synthesize sn-glycerol 3-phosphate. Second, the mitochondrial outer membrane enzyme glycerol-3-phosphate acyltransferase esterifies an acyl-group to the sn-1 position of sn-glycerol 3-phosphate to form 1-acyl-sn-glycerol 3-phosphate (lysophosphatidic acid or LPA). Third, the enzyme 1-acyl-sn-glycerol-3-phosphate acyltransferase converts LPA into phosphatidic acid (PA or 1,2-diacyl-sn-glycerol 3-phosphate) by esterifying an acyl-group to the sn-2 position of the glycerol backbone. PA is then transferred to the inner mitochondrial membrane to continue cardiolipin synthesis. Fourth, magnesium-dependent phosphatidate cytidylyltransferase catalyzes the conversion of PA into CDP-diacylglycerol. Fifth, CDP-diacylglycerol--glycerol-3-phosphate 3-phosphatidyltransferase synthesizes phosphatidylglycerophosphate (PGP). Sixth, phosphatidylglycerophosphatase and protein-tyrosine phosphatase dephosphorylates PGP to form phosphatidylglycerol (PG). Last, cardiolipin synthase catalyzes the synthesis of cardiolipin by transferring a phosphatidyl group from a second CDP-diacylglycerol to PG. It requires a divalent metal cation cofactor. Newly synthesized cardiolipins undergo remodeling, a process carried out by the enzyme tafazzin. A mutated tafazzin gene disrupts this post-synthetic remodeling and causes Barth syndrome (BTHS), an X-linked human disease (PMID: 16973164). BTHS patients seem to lack acyl specificity and consequently, many potential cardiolipin species can exist (PMID: 16226238).

References
PMID 16678169, PMID 21173190, PMID 22409430, PMID 18238778, PMID 16460752, PMID 24549054, PMID 7772607, PMID 14702039, PMID 17974005